Organism: Mus musculus
Category: Metabolic

## Summary
A triglyceride (TG, triacylglycerol, TAG, or triacylglyceride) is an ester derived from glycerol and three fatty acids. Triglycerides are the main constituents of body fat in humans and other animals, as well as vegetable fat. They are also present in the blood to enable the bidirectional transference of adipose fat and blood glucose from the liver, and are a major component of human skin oils (Wikipedia). De novo biosynthesis of triglycerides is also known as the phosphatidic acid pathway, and it is mainly associated with the liver and adipose tissue. All membrane-localized enzymes are coloured dark green in the image. First, dihydroxyacetone phosphate (or glycerone phosphate) from glycolysis is used by the cytosolic enzyme glycerol-3-phosphate dehydrogenase [NAD(+)] to synthesize sn-glycerol 3-phosphate. Second, the mitochondrial outer membrane enzyme glycerol-3-phosphate acyltransferase esterifies an acyl-group to the sn-1 position of sn-glycerol 3-phosphate to form 1-acyl-sn-glycerol 3-phosphate (lysophosphatidic acid or LPA). The next three steps are localized to the endoplasmic reticulum membrane. The enzyme 1-acyl-sn-glycerol-3-phosphate acyltransferase converts LPA into phosphatidic acid (1,2-diacyl-sn-glycerol 3-phosphate) by esterifying an acyl-group to the sn-2 position of the glycerol backbone. Next, magnesium-dependent phosphatidate phosphatase catalyzes the conversion of phosphatidic acid into diacylglycerol. Last, the enzyme diacylglycerol O-acyltransferase synthesizes triacylglycerol from diacylglycerol and a fatty acyl-CoA.

## Reactions and transport
1. NADH + Dihydroxyacetone phosphate + Hydrogen Ion => NAD + Glycerol 3-phosphate; catalyst: Glycerol-3-phosphate dehydrogenase [NAD(+)], cytoplasmic (Gpd1)
2. alpha-Linolenoyl-CoA + Glycerol 3-phosphate => Coenzyme A + LPA(18:3(9Z,12Z,15Z)/0:0); catalyst: Glycerol-3-phosphate acyltransferase 1, mitochondrial (Gpam)
3. Transport: LPA(18:3(9Z,12Z,15Z)/0:0) [Mitochondrial Outer Membrane] => LPA(18:3(9Z,12Z,15Z)/0:0) [Endoplasmic Reticulum Membrane]
4. LPA(18:3(9Z,12Z,15Z)/0:0) + Docosadienoyl-CoA => Coenzyme A + PA(18:3(9Z,12Z,15Z)/22:2(13Z,16Z)); catalyst: 1-acyl-sn-glycerol-3-phosphate acyltransferase beta (Agpat2)
5. Water + PA(18:3(9Z,12Z,15Z)/22:2(13Z,16Z)) => DG(18:3(9Z,12Z,15Z)/22:2(13Z,16Z)/0:0) + Phosphate; catalyst: Phosphatidate phosphatase LPIN1 (Lpin1)
6. Docosahexaenoyl-CoA + DG(18:3(9Z,12Z,15Z)/22:2(13Z,16Z)/0:0) => Coenzyme A + TG(18:3(9Z,12Z,15Z)/22:2(13Z,16Z)/22:6(4Z,7Z,10Z,13Z,16Z,19Z)); catalyst: Diacylglycerol O-acyltransferase 1 (Dgat1)

## Linked pathways
Glycolysis via Dihydroxyacetone phosphate

## Proteins
Diacylglycerol O-acyltransferase 1 (Dgat1, Q9Z2A7); Glycerol-3-phosphate acyltransferase 1, mitochondrial (Gpam, Q61586); Phosphatidate phosphatase LPIN1 (Lpin1, Q91ZP3); 1-acyl-sn-glycerol-3-phosphate acyltransferase beta (Agpat2, Q8K3K7); Glycerol-3-phosphate dehydrogenase [NAD(+)], cytoplasmic (Gpd1, P13707)

## Metabolites
Coenzyme A; DG(18:3(9Z,12Z,15Z)/22:2(13Z,16Z)/0:0); Dihydroxyacetone phosphate; Docosadienoyl-CoA; Docosahexaenoyl-CoA; Glycerol 3-phosphate; Hydrogen Ion; LPA(18:3(9Z,12Z,15Z)/0:0); NAD; NADH; PA(18:3(9Z,12Z,15Z)/22:2(13Z,16Z)); Phosphate; TG(18:3(9Z,12Z,15Z)/22:2(13Z,16Z)/22:6(4Z,7Z,10Z,13Z,16Z,19Z)); Water; alpha-Linolenoyl-CoA

Pathway: De Novo Triacylglycerol Biosynthesis TG(18:3(9Z,12Z,15Z)/22:2(13Z,16Z)/22:6(4Z,7Z,10Z,13Z,16Z,19Z)) (SMP0067239, PW068249)